Cardiolipin Biosynthesis CL(16:0/16:0/16:1(9Z)/16:0) (SMP0068414, PW069427)

Organism: Mus musculus
Category: Metabolic

Summary
Cardiolipin (CL) is an important component of the inner mitochondrial membrane where it constitutes about 20% of the total lipid composition. It is essential for the optimal function of numerous enzymes that are involved in mitochondrial energy metabolism (Wikipedia). Cardiolipin biosynthesis occurs mainly in the mitochondria, but there also exists an alternative synthesis route for CDP-diacylglycerol that takes place in the endoplasmic reticulum. This second route may supplement this pathway. All membrane-localized enzymes are coloured dark green in the image. First, dihydroxyacetone phosphate (or glycerone phosphate) from glycolysis is used by the cytosolic enzyme glycerol-3-phosphate dehydrogenase [NAD(+)] to synthesize sn-glycerol 3-phosphate. Second, the mitochondrial outer membrane enzyme glycerol-3-phosphate acyltransferase esterifies an acyl-group to the sn-1 position of sn-glycerol 3-phosphate to form 1-acyl-sn-glycerol 3-phosphate (lysophosphatidic acid or LPA). Third, the enzyme 1-acyl-sn-glycerol-3-phosphate acyltransferase converts LPA into phosphatidic acid (PA or 1,2-diacyl-sn-glycerol 3-phosphate) by esterifying an acyl-group to the sn-2 position of the glycerol backbone. PA is then transferred to the inner mitochondrial membrane to continue cardiolipin synthesis. Fourth, magnesium-dependent phosphatidate cytidylyltransferase catalyzes the conversion of PA into CDP-diacylglycerol. Fifth, CDP-diacylglycerol--glycerol-3-phosphate 3-phosphatidyltransferase synthesizes phosphatidylglycerophosphate (PGP). Sixth, phosphatidylglycerophosphatase and protein-tyrosine phosphatase dephosphorylates PGP to form phosphatidylglycerol (PG). Last, cardiolipin synthase catalyzes the synthesis of cardiolipin by transferring a phosphatidyl group from a second CDP-diacylglycerol to PG. It requires a divalent metal cation cofactor.

Steps
1. NADH + Dihydroxyacetone phosphate + Hydrogen Ion => NAD + Glycerol 3-phosphate; enzyme: Glycerol-3-phosphate dehydrogenase [NAD(+)], cytoplasmic (Gpd1)
2. Palmityl-CoA + Glycerol 3-phosphate => Coenzyme A + LPA(16:0/0:0); enzyme: Glycerol-3-phosphate acyltransferase 1, mitochondrial (Gpam)
3. Palmityl-CoA + LPA(16:0/0:0) => Coenzyme A + PA(16:0/16:0); enzyme: 1-acyl-sn-glycerol-3-phosphate acyltransferase epsilon (Agpat5)
4. Transport: PA(16:0/16:0) [Mitochondrial Outer Membrane] => PA(16:0/16:0) [Mitochondrial Inner Membrane]
5. Cytidine triphosphate + PA(16:0/16:0) => Pyrophosphate + CDP-DG(16:0/16:0); enzyme: Phosphatidate cytidylyltransferase 2 (Cds2); EC 2.7.7.41
6. Glycerol 3-phosphate + CDP-DG(16:0/16:0) => Cytidine monophosphate + PGP(16:0/16:0); enzyme: CDP-diacylglycerol--glycerol-3-phosphate 3-phosphatidyltransferase, mitochondrial (Pgs1); EC 2.7.8.5
7. Water + PGP(16:0/16:0) => PG(16:0/16:0) + Phosphate; enzyme: Phosphatidylglycerophosphatase and protein-tyrosine phosphatase 1 (Ptpmt1)
8. PG(16:0/16:0) + CDP-DG(16:1(9Z)/16:0) => Cytidine monophosphate + CL(16:0/16:0/16:1(9Z)/16:0); enzyme: Cardiolipin synthase (CMP-forming) (Crls1)

Linked pathways
Glycolysis via Dihydroxyacetone phosphate

Proteins
Glycerol-3-phosphate acyltransferase 1, mitochondrial (Gpam, Q61586); Phosphatidylglycerophosphatase and protein-tyrosine phosphatase 1 (Ptpmt1, Q66GT5); CDP-diacylglycerol--glycerol-3-phosphate 3-phosphatidyltransferase, mitochondrial (Pgs1, Q8BHF7); Phosphatidate cytidylyltransferase 2 (Cds2, Q99L43); 1-acyl-sn-glycerol-3-phosphate acyltransferase epsilon (Agpat5, Q9D1E8); Cardiolipin synthase (CMP-forming) (Crls1, Q80ZM8); Glycerol-3-phosphate dehydrogenase [NAD(+)], cytoplasmic (Gpd1, P13707)

Metabolites
CDP-DG(16:0/16:0); CDP-DG(16:1(9Z)/16:0); CL(16:0/16:0/16:1(9Z)/16:0); Coenzyme A; Cytidine monophosphate; Cytidine triphosphate; Dihydroxyacetone phosphate; Glycerol 3-phosphate; Hydrogen Ion; LPA(16:0/0:0); NAD; NADH; PA(16:0/16:0); PG(16:0/16:0); PGP(16:0/16:0); Palmityl-CoA; Phosphate; Pyrophosphate; Water